Valine, leucine and isoleucine degradation in Mycobacterium avium subsp. hominissuis
Subsystem of 439334.678 (emmamglass/ProbioticsAndWomensHealth), a genome-scale metabolic model of Mycobacterium avium subsp. hominissuis. It holds 21 reactions and 115 genes.
The model file names no subsystems; reactions are grouped by the subsystem or pathway that their identifiers have in BiGG, VMH, KEGG or MetaCyc, so a group may be only a fragment of its pathway.
The model names genes by KEGG entries, such as cuh:BJN34_31060. These are probably homologs, not this organism's own genes.

- Isovaleryl-CoA + FAD ⇌ FADH2 + Dimethylacryloyl-CoA in the cytosol. Isovaleryl-Coa Dehydrogenase (EC 1.3.8.4, 1.3.99.10, 1.3.99.3), encoded by cuh:BJN34_31060 or mpa:MAP_3669 or rca:Rcas_1889 or rha:RHA1_ro10306 or gor:KTR9_2786 or rpa:RPA1236 or mpa:MAP_0224c or mpa:MAP_3539c or rpc:RPC_2197 or mav:MAV_4019 or bic:LMTR13_05485 or psey:GU243_03785 or rpa:RPA1709 or mtuc:J113_21320 or mao:MAP4_3724 or mav:MAV_1091 or rpa:RPA1710 or fal:FRAAL2621 or mmi:MMAR_3982 or mpa:MAP_0265c or rpe:RPE_3823 or amn:RAM_29345 or mpa:MAP_0032c or mpa:MAP_0723 or rpa:RPA4798 or mpa:MAP_3122 or mpa:MAP_3196 or hru:Halru_1330 or psee:FRP1_20730 or fre:Franean1_4497 or eke:EK0264_09235 or mavi:RC58_00960 or nbr:O3I_019270 or rpt:Rpal_1908.
- H2O + Dimethylacryloyl-CoA ⇌ 3-Hydroxyisovaleryl-CoA in the cytosol. Enoyl-Coa Hydratase, 3-Hydroxyisovaleryl-Coa Forming (EC 4.2.1.17), encoded by mav:MAV_4951 or mav:MAV_1283 or psee:FRP1_23035 or mav:MAV_3524 or mao:MAP4_1428 or mavi:RC58_16325 or mpa:MAP_2904 or mpa:MAP_2306 or mcht:MCHIJ_42380 or mpa:MAP_0790 or mpa:MAP_4136 or mao:MAP4_4227 or mav:MAV_1195 or dex:HWD60_13890 or mav:MAV_1196 or mav:MAV_1028 or mpa:MAP_3087c or mpa:MAP_1197 or mao:MAP4_0676 or mav:MAV_0247 or mpa:MAP_0549c or mpa:MAP_0683 or mpa:MAP_2800 or mpa:MAP_0516c or sdf:ACG33_12435 or mpa:MAP_0909c or mpa:MAP_1482 or nca:Noca_0802 or mye:AB431_01850 or mhas:MHAS_00736 or afg:AFULGI_00007660 or mav:MAV_4499 or mpa:MAP_3949c or mpa:MAP_1486c.
- ATP + H2CO3 + Dimethylacryloyl-CoA → 3-Methylglutaconyl-CoA + ADP + Phosphate + H+ in the cytosol. Beta-Methylcrotonyl-Coa Carboxylase (EC 6.4.1.4), encoded by chro:CXB49_13540 or mav:MAV_1670 or pbf:CFX0092_A2467.
- Methacrylyl-CoA + H2O ⇌ (S)-3-Hydroxyisobutyryl-CoA in the cytosol. (S)-3-Hydroxyisobutyryl-CoA hydro-lyase (EC 4.2.1.17), encoded by mav:MAV_4951 or mav:MAV_1283 or psee:FRP1_23035 or mav:MAV_3524 or mao:MAP4_1428 or mavi:RC58_16325 or mpa:MAP_2904 or mpa:MAP_2306 or mcht:MCHIJ_42380 or mpa:MAP_0790 or mpa:MAP_4136 or mao:MAP4_4227 or mav:MAV_1195 or dex:HWD60_13890 or mav:MAV_1196 or mav:MAV_1028 or mpa:MAP_3087c or mpa:MAP_1197 or mao:MAP4_0676 or mav:MAV_0247 or mpa:MAP_0549c or mpa:MAP_0683 or mpa:MAP_2800 or mpa:MAP_0516c or sdf:ACG33_12435 or mpa:MAP_0909c or mpa:MAP_1482 or nca:Noca_0802 or mye:AB431_01850 or mhas:MHAS_00736 or afg:AFULGI_00007660 or mav:MAV_4499 or mpa:MAP_3949c or mpa:MAP_1486c.
- 2-methyl-3-hydroxy-butyryl-CoA ⇌ Tiglyl-CoA + H2O in the cytosol. Unsaturated Acyl-Coa Hydratase (EC 4.2.1.17), encoded by mav:MAV_4951 or mav:MAV_1283 or psee:FRP1_23035 or mav:MAV_3524 or mao:MAP4_1428 or mavi:RC58_16325 or mpa:MAP_2904 or mpa:MAP_2306 or mcht:MCHIJ_42380 or mpa:MAP_0790 or mpa:MAP_4136 or mao:MAP4_4227 or mav:MAV_1195 or dex:HWD60_13890 or mav:MAV_1196 or mav:MAV_1028 or mpa:MAP_3087c or mpa:MAP_1197 or mao:MAP4_0676 or mav:MAV_0247 or mpa:MAP_0549c or mpa:MAP_0683 or mpa:MAP_2800 or mpa:MAP_0516c or sdf:ACG33_12435 or mpa:MAP_0909c or mpa:MAP_1482 or nca:Noca_0802 or mye:AB431_01850 or mhas:MHAS_00736 or afg:AFULGI_00007660 or mav:MAV_4499 or mpa:MAP_3949c or mpa:MAP_1486c.
- NAD + 2-methyl-3-hydroxy-butyryl-CoA ⇌ NADH + H+ + 2-Methylacetoacetyl-CoA in the cytosol. (2S,3S)-3-hydroxy-2-methylbutanoyl-CoA:NAD+ oxidoreductase (EC 1.1.1.178, 1.1.1.35), encoded by adi:B5T_03344 or mpa:MAP_0790 or sale:EPH95_16455.
- 2-Methylacetoacetyl-CoA + CoA ⇌ Propionyl-CoA + Acetyl-CoA in the cytosol. Acetyl-Coa C-Acyltransferase (EC 2.3.1.16, 2.3.1.9), encoded by mav:MAV_4185 or mao:MAP4_3178 or mpa:MAP_0724 or mpa:MAP_2646c or mav:MAV_3681 or mav:MAV_2127.
- ATP + Propionyl-CoA + H2CO3 → D-methylmalonyl-CoA + ADP + Phosphate + H+ in the cytosol. Propionyl-Coa Carboxylase (EC 6.4.1.3), encoded by mav:MAV_1671 or rbm:TEF_07015 or cdh:CDB402_2049 or mavi:RC58_14640 or mav:MAV_2190 or mpa:MAP_3399 or mao:MAP4_0378.
- L-methylmalonyl-CoA ⇌ D-methylmalonyl-CoA in the cytosol. Methylmalonyl-Coa Epimerase (EC 5.1.99.1), encoded by mpa:MAP_2437.
- NAD + CoA + (2S)-2-methyl-3-oxopropanoate ⇌ NADH + CO2 + Propionyl-CoA in the cytosol. Methylmalonate-Semialdehyde Dehydrogenase (Acylating) (EC 1.2.1.27), encoded by mpa:MAP_4215c.
- L-methylmalonyl-CoA ⇌ Succinyl-CoA in the cytosol. (R)-Methylmalonyl-Coa Coa-Carbonylmutase (EC 5.4.99.2), encoded by mav:MAV_0857 or mpa:MAP_1226 or mav:MAV_0856 or mav:MAV_3278.
- (2R)-3-hydroxy-2-methylpropanoate + NAD ⇌ (2S)-2-methyl-3-oxopropanoate + NADH + H+ in the cytosol. 3-Hydroxy-2-methylpropanoate:NAD+ oxidoreductase (EC 1.1.1.31, 1.1.1.35), encoded by mmal:CKJ54_03910 or mpa:MAP_0604 or mpa:MAP_0790 or blut:EW640_11700 or mcb:Mycch_0903 or mpa:MAP_4213c or por:APT59_13065.
- L-3-Amino-isobutyrate + 2-Oxoglutarate ⇌ L-Glutamate + 3-Oxo-2-methylpropanoate in the cytosol. L-3-Amino-isobutanoate:2-oxoglutarate aminotransferase (EC 2.6.1.22), encoded by mav:MAV_3470.
- L-Valine + 2-Oxoglutarate ⇌ 3-Methyl-2-oxobutanoate + L-Glutamate in the cytosol. Valine Transaminase (EC 2.6.1.42, 2.6.1.6), encoded by mpa:MAP_1950c.
- L-Isoleucine + 2-Oxoglutarate ⇌ 3MOP + L-Glutamate in the cytosol. Isoleucine Transaminase (EC 2.6.1.42), encoded by mpa:MAP_1950c.
- L-Leucine + 2-Oxoglutarate ⇌ 4MOP + L-Glutamate in the cytosol. BRANCHED-CHAINAMINOTRANSFERLEU-RXN (EC 2.6.1.42, 2.6.1.6, 2.6.1.67), encoded by mpa:MAP_1950c.
- TPP + H+ + 4MOP ⇌ 3-Methyl-1-hydroxybutyl-TPP + CO2 in the cytosol. 3-methyl-2-oxobutanoate dehydrogenase, 4-Methyl-2-oxopentanoate transforming (EC 1.2.4.4), encoded by mrh:MycrhN_0137 or app:CAP2UW1_1243.
- TPP + H+ + 3MOP ⇌ 2-Methyl-1-hydroxybutyl-TPP + CO2 in the cytosol. 3-methyl-2-oxobutanoate dehydrogenase, 3-Methyl-2-oxopentanoate transforming (EC 1.2.4.4), encoded by mrh:MycrhN_0137 or app:CAP2UW1_1243.
- TPP + H+ + 3-Methyl-2-oxobutanoate ⇌ CO2 + 2-Methyl-1-hydroxypropyl-TPP in the cytosol. 3-methyl-2-oxobutanoate dehydrogenase (EC 1.2.4.4), encoded by mrh:MycrhN_0137 or app:CAP2UW1_1243.
- 2-Methyl-1-hydroxypropyl-TPP + Lipoamide ⇌ TPP + S-(2-Methylpropionyl)-dihydrolipoamide in the cytosol. 3-methyl-2-oxobutanoate dehydrogenase, 2-Methyl-1-hydroxypropyl-ThPP transforming (EC 1.2.4.4), encoded by mrh:MycrhN_0137 or app:CAP2UW1_1243.
- 3-Oxo-2-methylpropanoate + H2O + NAD ⇌ Methylmalonate + NADH + 2 H+ in the cytosol. (S)-Methylmalonate semialdehyde:NAD+ oxidoreductase (EC 1.2.1.3), encoded by mav:MAV_1643 or mav:MAV_4946 or mav:MAV_1275 or mpa:MAP_0602 or mft:XA26_02710 or mpa:MAP_3566 or bph:Bphy_4700 or mit:OCO_33880 or mpa:MAP_0755 or mpa:MAP_2583c or mav:MAV_5202 or mpa:MAP_1658 or mav:MAV_4265.

Genes: mav:MAV_4185, mao:MAP4_3178, mpa:MAP_0724, mpa:MAP_2646c, mav:MAV_3681, mav:MAV_2127, cuh:BJN34_31060, mpa:MAP_3669, rca:Rcas_1889, rha:RHA1_ro10306, gor:KTR9_2786, rpa:RPA1236, mpa:MAP_0224c, mpa:MAP_3539c, rpc:RPC_2197, mav:MAV_4019, bic:LMTR13_05485, psey:GU243_03785, rpa:RPA1709, mtuc:J113_21320, mao:MAP4_3724, mav:MAV_1091, rpa:RPA1710, fal:FRAAL2621, mmi:MMAR_3982, mpa:MAP_0265c, rpe:RPE_3823, amn:RAM_29345, mpa:MAP_0032c, mpa:MAP_0723, rpa:RPA4798, mpa:MAP_3122, mpa:MAP_3196, hru:Halru_1330, psee:FRP1_20730, fre:Franean1_4497, eke:EK0264_09235, mavi:RC58_00960, nbr:O3I_019270, rpt:Rpal_1908, mav:MAV_4951, mav:MAV_1283, psee:FRP1_23035, mav:MAV_3524, mao:MAP4_1428, mavi:RC58_16325, mpa:MAP_2904, mpa:MAP_2306, mcht:MCHIJ_42380, mpa:MAP_0790, mpa:MAP_4136, mao:MAP4_4227, mav:MAV_1195, dex:HWD60_13890, mav:MAV_1196, mav:MAV_1028, mpa:MAP_3087c, mpa:MAP_1197, mao:MAP4_0676, mav:MAV_0247, mpa:MAP_0549c, mpa:MAP_0683, mpa:MAP_2800, mpa:MAP_0516c, sdf:ACG33_12435, mpa:MAP_0909c, mpa:MAP_1482, nca:Noca_0802, mye:AB431_01850, mhas:MHAS_00736, afg:AFULGI_00007660, mav:MAV_4499, mpa:MAP_3949c, mpa:MAP_1486c, mav:MAV_1643, mav:MAV_4946, mav:MAV_1275, mpa:MAP_0602, mft:XA26_02710, mpa:MAP_3566, bph:Bphy_4700, mit:OCO_33880, mpa:MAP_0755, mpa:MAP_2583c, mav:MAV_5202, mpa:MAP_1658, mav:MAV_4265, adi:B5T_03344, sale:EPH95_16455, mav:MAV_0857, mpa:MAP_1226, mav:MAV_0856, mav:MAV_3278, mav:MAV_1671, rbm:TEF_07015, cdh:CDB402_2049, mavi:RC58_14640, mav:MAV_2190, mpa:MAP_3399, mao:MAP4_0378, mmal:CKJ54_03910, mpa:MAP_0604, blut:EW640_11700, mcb:Mycch_0903, mpa:MAP_4213c, por:APT59_13065, mav:MAV_3470, mpa:MAP_1950c, chro:CXB49_13540, mav:MAV_1670, pbf:CFX0092_A2467, mpa:MAP_2437, mpa:MAP_4215c, mrh:MycrhN_0137, app:CAP2UW1_1243